AGORA2 Ureaplasma urealyticum serovar 2 str ATCC 27814: NAD metabolism
Organism: Ureaplasma urealyticum serovar 2 str ATCC 27814
10 reactions and 10 genes.

1. NAD Kinase (NADK), EC 2.7.1.23
   ATP + NAD+ => ADP + H+ + NADP+  (cytosol)
   Genes: UUR2_RS00875

2. NAD kinase (dTTP) (NADK2), EC 2.7.1.23
   dTTP + NAD+ => dTDP + H+ + NADP+  (cytosol)
   Genes: UUR2_RS00875

3. nicotinamide-nucleotide adenylyltransferase (NMNAT), EC 2.7.7.1, 2.7.7.18
   ATP + H+ + NMN => NAD+ + Diphosphate  (cytosol)
   Genes: UUR2_RS02510 or WP_004025558.1

4. NMN phosphatase (NMNPH), EC 3.1.3.2
   ADP + H+ + NMN => ATP + N-Ribosylnicotinamide  (cytosol)
   Genes: UUR2_RS01845

5. Purine-Nucleoside Phosphorylase (PNP), EC 2.4.2.-, 2.4.2.1
   phosphate + N-Ribosylnicotinamide <=> H+ + Nicotinamide + alpha-D-Ribose 1-phosphate  (cytosol)
   Genes: UUR2_RS01435 or WP_004026174.1

6. nucleotide phosphatase (NP1_r), EC 2.4.2.1
   H+ + Nicotinate + alpha-D-Ribose 1-phosphate <=> Nicotinate D-ribonucleoside + phosphate  (cytosol)
   Genes: UUR2_RS01435 or WP_004026174.1

7. NAD synthase (nh3) (NADS1), EC 6.3.1.5, 6.3.5.1
   ATP + Deamino-NAD+ + Ammonium => AMP + H+ + NAD+ + Diphosphate  (cytosol)
   Genes: 626096.4.471.peg

8. NAPRTase (NAPRT), EC 2.4.2.11
   H+ + Nicotinate + 5-Phospho-alpha-D-ribose 1-diphosphate => Nicotinate D-ribonucleotide + Diphosphate  (cytosol)
   Genes: UUR2_RS01410 or WP_004025729.1

9. Nicotinate-Nucleotide Adenylyltransferase (NNATr), EC 2.7.7.1, 2.7.7.18
   ATP + H+ + Nicotinate D-ribonucleotide => Deamino-NAD+ + Diphosphate  (cytosol)
   Genes: 626096.4.495_4.peg

10. Nicotinate-nucleotide dimethylbenzimidazole phosphoribosyltransferase (NNDMBRT), EC 2.4.2.21
   5,6-Dimethylbenzimidazole + Nicotinate D-ribonucleotide => N1-(5-Phospho-alpha-D-ribosyl)-5,6-dimethylbenzimidazole + H+ + Nicotinate  (cytosol)